EMBL GEMs Actinomyces radingae DSM 9169: Lipopolysaccharide Biosynthesis / Recycling
Organism: Actinomyces radingae DSM 9169
14 reactions and 2 genes.
The model file names no subsystems; reactions are grouped by the subsystem or pathway that their identifiers have in BiGG, VMH, KEGG or MetaCyc, so a group may be only a fragment of its pathway.

- D-Arabinose 5-phosphate + H2O + Phosphoenolpyruvate => 3-Deoxy-D-manno-octulosonate 8-phosphate + Phosphate in the cytosol. 3-deoxy -D-manno-octulosonic -acid 8-phosphate synthase (EC 2.5.1.55), no gene assigned.
- H2O + 3-Deoxy-D-manno-octulosonate 8-phosphate => 3-Deoxy-D-manno-2-octulosonate + Phosphate in the cytosol. 3-deoxy-manno-octulosonate-8-phosphatase (EC 3.1.3.45), no gene assigned.
- (R)-3-Hydroxytetradecanoyl-[acyl-carrier protein] + UDP-N-acetyl-D-glucosamine <=> Acyl carrier protein + UDP-3-O-(3-hydroxytetradecanoyl)-N-acetylglucosamine in the cytosol. UDP-N-acetylglucosamine acyltransferase (EC 2.3.1.129), no gene assigned.
- H2O + UDP-3-O-(3-hydroxytetradecanoyl)-N-acetylglucosamine => Acetate + UDP-3-O-(3-hydroxytetradecanoyl)-D-glucosamine in the cytosol. UDP-3-O-acetylglucosamine deacetylase (EC 3.5.1.108), no gene assigned.
- (R)-3-Hydroxytetradecanoyl-[acyl-carrier protein] + UDP-3-O-(3-hydroxytetradecanoyl)-D-glucosamine => Acyl carrier protein + H+ + UDP-2,3-bis(3-hydroxytetradecanoyl)glucosamine in the cytosol. UDP-3-O-(3-hydroxymyristoyl)glucosamine acyltransferase (EC 2.3.1.191), no gene assigned.
- 2,3-Bis(3-hydroxytetradecanoyl)-beta-D-glucosaminyl 1-phosphate + UDP-2,3-bis(3-hydroxytetradecanoyl)glucosamine => H+ + Lipid A Disaccharide + UDP in the cytosol. Lipid A disaccaride synthase (EC 2.4.1.182), no gene assigned.
- ATP + Lipid A Disaccharide => ADP + H+ + 2,3,2'3'-Tetrakis(beta-hydroxymyristoyl)-D-glucosaminyl-1,6-beta-D-glucosamine 1,4'-bisphosphate in the cytosol. Tetraacyldisaccharide 4'kinase (EC 2.7.1.130), no gene assigned.
- CMP-3-deoxy-D-manno-octulosonate + 2,3,2'3'-Tetrakis(beta-hydroxymyristoyl)-D-glucosaminyl-1,6-beta-D-glucosamine 1,4'-bisphosphate => CMP + H+ + KDO-lipid IV(A) in the cytosol. 3-deoxy-D-manno-octulosonic acid transferase (EC 2.4.99.12), no gene assigned.
- CMP-3-deoxy-D-manno-octulosonate + KDO-lipid IV(A) => CMP + H+ + KDO(2)-lipid IV(A) in the cytosol. 3-deoxy-D-manno-octulosonic acid transferase (EC 2.4.99.13), no gene assigned.
- Dodecanoyl-ACP (n-C12:0ACP) + KDO(2)-lipid IV(A) => Acyl carrier protein + KDO(2)-lipid IV(A) with laurate in the cytosol. Endotoxin Synthesis (lauroyl transferase) (EC 2.3.1.241), no gene assigned.
- KDO(2)-lipid IV(A) with laurate + Myristoyl-ACP (n-C14:0ACP) => Acyl carrier protein + KDO(2)-lipid (A) in the cytosol. Endotoxin Synthesis (myristoyl transferase) (EC 2.3.1.243), no gene assigned.
- ATP [cytosol] + H2O [cytosol] + KDO(2)-lipid (A) [cytosol] => ADP [cytosol] + H+ [cytosol] + Phosphate [cytosol] + KDO(2)-lipid (A) [periplasm]. Lipid A transport via ABC system (periplasm), encoded by WP_058236440.1 or WP_070727712.1.
- KDO(2)-lipid (A) [periplasm] => KDO(2)-lipid (A) [extracellular space]. Lipid A transport via vector (periplasm to extracellular), no gene assigned.
- H2O + UDP-2,3-bis(3-hydroxytetradecanoyl)glucosamine => 2 H+ + 2,3-Bis(3-hydroxytetradecanoyl)-beta-D-glucosaminyl 1-phosphate + UMP in the cytosol. UDP-sugar hydrolase (EC 3.6.1.54), no gene assigned.

Genes: WP_058236440.1, WP_070727712.1